Organism: Mus musculus
Category: Metabolite Pathway / Metabolic

Summary:
A triglyceride (TG, triacylglycerol, TAG, or triacylglyceride) is an ester derived from glycerol and three fatty acids. Triglycerides are the main constituents of body fat in humans and other animals, as well as vegetable fat. They are also present in the blood to enable the bidirectional transference of adipose fat and blood glucose from the liver, and are a major component of human skin oils (Wikipedia). De novo biosynthesis of triglycerides is also known as the phosphatidic acid pathway, and it is mainly associated with the liver and adipose tissue. All membrane-localized enzymes are coloured dark green in the image. First, dihydroxyacetone phosphate (or glycerone phosphate) from glycolysis is used by the cytosolic enzyme glycerol-3-phosphate dehydrogenase [NAD(+)] to synthesize sn-glycerol 3-phosphate. Second, the mitochondrial outer membrane enzyme glycerol-3-phosphate acyltransferase esterifies an acyl-group to the sn-1 position of sn-glycerol 3-phosphate to form 1-acyl-sn-glycerol 3-phosphate (lysophosphatidic acid or LPA). The next three steps are localized to the endoplasmic reticulum membrane. The enzyme 1-acyl-sn-glycerol-3-phosphate acyltransferase converts LPA into phosphatidic acid (1,2-diacyl-sn-glycerol 3-phosphate) by esterifying an acyl-group to the sn-2 position of the glycerol backbone. Next, magnesium-dependent phosphatidate phosphatase catalyzes the conversion of phosphatidic acid into diacylglycerol. Last, the enzyme diacylglycerol O-acyltransferase synthesizes triacylglycerol from diacylglycerol and a fatty acyl-CoA.

Steps:
1. NADH + Dihydroxyacetone phosphate + Hydrogen Ion => NAD + Glycerol 3-phosphate; catalysed by Glycerol-3-phosphate dehydrogenase [NAD(+)], cytoplasmic (Gpd1)
2. Myristoleoyl-CoA + Glycerol 3-phosphate => Coenzyme A + LPA(14:1(9Z)/0:0); catalysed by Glycerol-3-phosphate acyltransferase 1, mitochondrial (Gpam)
3. Transport: LPA(14:1(9Z)/0:0) [Mitochondrial Outer Membrane] => LPA(14:1(9Z)/0:0) [Endoplasmic Reticulum Membrane]
4. alpha-Linolenoyl-CoA + LPA(14:1(9Z)/0:0) => Coenzyme A + PA(14:1(9Z)/18:3(9Z,12Z,15Z)); catalysed by 1-acyl-sn-glycerol-3-phosphate acyltransferase beta (Agpat2)
5. Water + PA(14:1(9Z)/18:3(9Z,12Z,15Z)) => DG(14:1(9Z)/18:3(9Z,12Z,15Z)/0:0) + Phosphate; catalysed by Phosphatidate phosphatase LPIN1 (Lpin1)
6. DG(14:1(9Z)/18:3(9Z,12Z,15Z)/0:0) + Docosanoyl-CoA => Coenzyme A + TG(14:1(9Z)/18:3(9Z,12Z,15Z)/22:0); catalysed by Diacylglycerol O-acyltransferase 1 (Dgat1)

Linked pathways:
Glycolysis via Dihydroxyacetone phosphate

Proteins:
Diacylglycerol O-acyltransferase 1 (Dgat1, Q9Z2A7); Glycerol-3-phosphate acyltransferase 1, mitochondrial (Gpam, Q61586); Phosphatidate phosphatase LPIN1 (Lpin1, Q91ZP3); 1-acyl-sn-glycerol-3-phosphate acyltransferase beta (Agpat2, Q8K3K7); Glycerol-3-phosphate dehydrogenase [NAD(+)], cytoplasmic (Gpd1, P13707)

Metabolites:
Coenzyme A; DG(14:1(9Z)/18:3(9Z,12Z,15Z)/0:0); Dihydroxyacetone phosphate; Docosanoyl-CoA; Glycerol 3-phosphate; Hydrogen Ion; LPA(14:1(9Z)/0:0); Myristoleoyl-CoA; NAD; NADH; PA(14:1(9Z)/18:3(9Z,12Z,15Z)); Phosphate; TG(14:1(9Z)/18:3(9Z,12Z,15Z)/22:0); Water; alpha-Linolenoyl-CoA

References:
PMID 8944226, PMID 3027100, PMID 3755721, PMID 3015943, PMID 11792863, PMID 11138012, PMID 16141072

Pathway: De Novo Triacylglycerol Biosynthesis TG(14:1(9Z)/18:3(9Z,12Z,15Z)/22:0) (SMP0064563, PW065573)